Folate biosynthesis in Bartonella henselae (strain ATCC 49882 / Houston 1)
Subsystem of Path2Models BMID000000140845, a genome-scale metabolic model of Bartonella henselae (strain ATCC 49882 / Houston 1). It holds 13 reactions and 3 genes.
The model assigns no subsystems; reactions are grouped by the KEGG pathway of their KEGG reaction, so a group may be only a fragment of its pathway. Arrows are two-way because the pipeline did not curate directions.

reaction | equation | compartment | EC | gene rule | PMID
dihydrofolate:NAD+ oxidoreductase | H(+) + NADH(2-) + folate <=> dihydrofolate(2-) + NAD(+) | intracellular | 1.5.1.3 | BH10970 | -
5,6,7,8-tetrahydrofolate:NAD+ oxidoreductase | H(+) + NADH(2-) + dihydrofolate(2-) <=> (6S)-5,6,7,8-tetrahydrofolate + NAD(+) | intracellular | 1.5.1.3 | BH10970 | -
5,6,7,8-tetrahydrofolate:NAD+ oxidoreductase | 2 H(+) + 2 NADH(2-) + folate <=> (6S)-5,6,7,8-tetrahydrofolate + 2 NAD(+) | intracellular | 1.5.1.3 | BH10970 | -
5,6,7,8-tetrahydrofolate:NADP+ oxidoreductase | H(+) + dihydrofolate(2-) + NADPH <=> NADP(+) + (6S)-5,6,7,8-tetrahydrofolate | intracellular | 1.5.1.3 | BH10970 | -
dihydrofolate:NADP+ oxidoreductase | H(+) + NADPH + folate <=> dihydrofolate(2-) + NADP(+) | intracellular | 1.5.1.3 | BH10970 | -
7,8-dihydropteroate:L-glutamate ligase (ADP-forming) | H(+) + dihydrofolate(2-) + ADP + phosphate <=> ATP + L-glutamate + 7,8-dihydropteroate | intracellular | 6.3.2.12, 6.3.2.17 | BH00330 | -
Tetrahydrofolyl-[Glu](n):L-glutamate gamma-ligase (ADP-forming) | Tetrahydrofolyl-[Glu](n) + ATP + L-glutamate <=> Tetrahydrofolyl-[Glu](n) + ADP + phosphate | intracellular | 6.3.2.17 | BH00330 | -
Tetrahydrofolate:L-glutamate gamma-ligase (ADP-forming) | ATP + (6S)-5,6,7,8-tetrahydrofolate + L-glutamate <=> a tetrahydrofolate-glutamate + ADP + phosphate | intracellular | 6.3.2.17 | BH00330 | -
5,6,7,8-tetrahydrofolate:NADP+ oxidoreductase | 2 H(+) + 2 NADPH + folate <=> 2 NADP(+) + (6S)-5,6,7,8-tetrahydrofolate | intracellular | 1.5.1.3 | BH10970 | -
2-Amino-4-hydroxy-6-(erythro-1,2,3-trihydroxypropyl) dihydropteridine triphosphate hydrolase | H(+) + H2O + 7,8-dihydroneopterin 3'-triphosphate(4-) <=> 2,5-Diamino-6-(5'-triphosphoryl-3',4'-trihydroxy-2'-oxopentyl)- amino-4-oxopyrimidine | intracellular | 3.5.4.16 | BH07690 | -
2,5-Diaminopyrimidine nucleoside triphosphate mutase | H(+) + triaminopyrimidine triphosphate <=> 2,5-Diamino-6-(5'-triphosphoryl-3',4'-trihydroxy-2'-oxopentyl)- amino-4-oxopyrimidine | intracellular | 3.5.4.16 | BH07690 | -
GTP 8,9-hydrolase | H(+) + H2O + GTP <=> Formamidopyrimidine nucleoside triphosphate | intracellular | 3.5.4.16 | BH07690 | -
formamidopyrimidine nucleoside triphosphate amidohydrolase | H2O + Formamidopyrimidine nucleoside triphosphate <=> 2 H(+) + formate + triaminopyrimidine triphosphate | intracellular | 3.5.4.16 | BH07690 | -

Genes: BH10970, BH00330, BH07690